Path2Models BMID000000141762: Biotin metabolism
Organism: Chlorobium phaeobacteroides (strain BS1)
16 reactions and 17 genes.
The model assigns no subsystems; reactions are grouped by the KEGG pathway of their KEGG reaction, so a group may be only a fragment of its pathway. Arrows are two-way because the pipeline did not curate directions.

1. Biotinyl-5'-AMP:apo-[carboxylase] ligase (AMP-forming) (MNXR48741_i), EC 6.3.4.10, 6.3.4.11, 6.3.4.15, 6.3.4.9
   H(+) + AMP + Holo-[carboxylase] ⇌ biotinyl-5'-AMP + Apo-[carboxylase]  (intracellular)
   Genes: Cphamn1_2459
   KEGG R05145

2. biotin:CoA ligase (AMP-forming) (MNXR934_i), EC 6.2.1.11, 6.3.4.10, 6.3.4.11, 6.3.4.15, 6.3.4.9
   H(+) + ATP + biotin ⇌ diphosphate(3-) + biotinyl-5'-AMP  (intracellular)
   Genes: Cphamn1_2459
   KEGG R01074

3. 6-Carboxyhyxanoate:CoA ligase (AMP-forming) (MNXR1141_i), EC 6.2.1.14
   diphosphate(3-) + AMP + pimeloyl-CoA(5-) ⇌ CoA + pimelate(2-) + ATP  (intracellular)
   Genes: MetaCyc_GHME_2255_MONOMER
   KEGG R03209

4. 7,8-Diaminononanoate:carbon-dioxide cyclo-ligase (MNXR1455_i), EC 6.3.3.3
   3 H(+) + dethiobiotin(1-) + ADP + phosphate ⇌ 7,8-diaminononanoate cation + CO(2) + ATP  (intracellular)
   Genes: Cphamn1_2454 or MetaCyc_GHME_2507_MONOMER
   KEGG R03182

5. 6-Carboxyhexanoyl-CoA:L-alanine C-carboxyhexanoyltransferase (decarboxylating) (MNXR733_i), EC 2.3.1.47
   H(+) + L-alanine zwitterion + pimeloyl-CoA(5-) ⇌ 8-amino-7-oxononanoic acid zwitterion + CoA + CO(2)  (intracellular)
   Genes: Cphamn1_2457 or MetaCyc_GHME_2255_MONOMER or MetaCyc_GHME_2510_MONOMER
   KEGG R03210

6. S-Adenosyl-L-methionine:8-amino-7-oxononanoate aminotransferase (MNXR700_i), EC 2.6.1.62
   8-amino-7-oxononanoic acid zwitterion + S-adenosyl-L-methionine ⇌ 7,8-diaminononanoate cation + S-adenosyl-4-methylthio-2-oxobutanoate  (intracellular)
   Genes: Cphamn1_2453 or MetaCyc_GHME_2506_MONOMER
   KEGG R03231

7. RXN-11484.c (MNXR61376_i), EC 2.3.1.47
   8-amino-7-oxononanoic acid zwitterion + CO(2) + holo-[acyl-carrier protein] ⇌ Pimelyl-[acyl-carrier protein] + L-alanine zwitterion  (intracellular)
   Genes: Cphamn1_2457
   KEGG R10124

8. pimelyl-[acyl-carrier protein] methyl ester hydrolase (MNXR9407_i), EC 3.1.1.85
   Pimelyl-[acyl-carrier protein] + methanol ⇌ Pimelyl-[acyl-carrier protein] methyl ester + H2O  (intracellular)
   Genes: Cphamn1_2456
   KEGG R09725

9. pimelyl-[acyl-carrier protein]-methyl-ester:NADP+ oxidoreductase (MNXR61374_i), EC 1.3.1.10
   H(+) + NADPH + Enoylpimeloyl-[acp] methyl ester ⇌ Pimelyl-[acyl-carrier protein] methyl ester + NADP(+)  (intracellular)
   Genes: Cphamn1_0798
   KEGG R10122

10. 3-hydroxyglutaryl-[acp]-methyl-ester:NADP+ oxidoreductase (MNXR61368_i), EC 1.1.1.100
   H(+) + NADPH + 3-Ketoglutaryl-[acp] methyl ester ⇌ NADP(+) + 3-Hydroxyglutaryl-[acp] methyl ester  (intracellular)
   Genes: Cphamn1_0180 or Cphamn1_0460 or Cphamn1_1394
   KEGG R10116

11. glutaryl-[acp]-methyl-ester:NADP+ oxidoreductase (MNXR61370_i), EC 1.3.1.10
   H(+) + NADPH + Enoylglutaryl-[acp] methyl ester ⇌ NADP(+) + Glutaryl-[acp] methyl ester  (intracellular)
   Genes: Cphamn1_0798
   KEGG R10118

12. glutaryl-[acp]-methyl-ester:malonyl-[acyl-carrier protein] C-acyltransferase (decarboxylating) (MNXR61371_i), EC 2.3.1.179, 2.3.1.41
   CO(2) + holo-[acyl-carrier protein] + 3-Ketopimeloyl-[acp] methyl ester ⇌ carboxyacetyl-[acyl-carrier protein] + Glutaryl-[acp] methyl ester  (intracellular)
   Genes: Cphamn1_0178
   KEGG R10119

13. S-adenosyl-L-methionine:malonyl-CoA O-methyltransferase (MNXR61181_i), EC 2.1.1.197
   H(+) + S-adenosyl-L-homocysteine + Malonyl-[acp] methyl ester ⇌ S-adenosyl-L-methionine + carboxyacetyl-[acyl-carrier protein]  (intracellular)
   Genes: Cphamn1_2455
   KEGG R09543

14. dethiobiotin:sulfur sulfurtransferase (MNXR59220_i), EC 2.8.1.6
   2 H(+) + dethiobiotin(1-) + 2 S-adenosyl-L-methionine + 2 e(-) + a sulfur acceptor ⇌ biotin + 2 5'-deoxyadenosine + 2 L-methionine zwitterion  (intracellular)
   Genes: Cphamn1_0208 or Cphamn1_2458
   KEGG R01078

15. malonyl-[acyl-carrier protein]-methyl-ester:malonyl-[acyl-carrier protein] C-acyltransferase (MNXR61367_i), EC 2.3.1.179, 2.3.1.41
   CO(2) + holo-[acyl-carrier protein] + 3-Ketoglutaryl-[acp] methyl ester ⇌ carboxyacetyl-[acyl-carrier protein] + Malonyl-[acp] methyl ester  (intracellular)
   Genes: Cphamn1_0178
   KEGG R10115

16. 3-hydroxypimeloyl-[acp]-methyl-ester:NADP+ oxidoreductase (MNXR61372_i), EC 1.1.1.100
   H(+) + NADPH + 3-Ketopimeloyl-[acp] methyl ester ⇌ NADP(+) + 3-Hydroxypimeloyl-[acp] methyl ester  (intracellular)
   Genes: Cphamn1_0180 or Cphamn1_0460 or Cphamn1_1394
   KEGG R10120

Genes: Cphamn1_2459, Cphamn1_0208, Cphamn1_2458, Cphamn1_2454, MetaCyc_GHME_2507_MONOMER, Cphamn1_2453, MetaCyc_GHME_2506_MONOMER, Cphamn1_2457, MetaCyc_GHME_2255_MONOMER, MetaCyc_GHME_2510_MONOMER, Cphamn1_2455, Cphamn1_0180, Cphamn1_0460, Cphamn1_1394, Cphamn1_0798, Cphamn1_0178, Cphamn1_2456